One subsystem of AGORA 1.03 Actinomyces urogenitalis DSM 15434, a genome-scale metabolic model of Actinomyces urogenitalis DSM 15434: 12 reactions and 8 genes.

1. isochorismate synthase, EC 5.4.4.2
   chorismate <=> Isochorismate  (cytosol)
   Genes: 525246.3.peg.1171

2. 2-succinyl-5-enolpyruvyl-6-hydroxy-3-cyclohexene-1-carboxylic-acid synthase
   2-Oxoglutarate + H+ + Isochorismate => 2-Succinyl-5-enolpyruvyl-6-hydroxy-3-cyclohexene-1-carboxylate + CO2  (cytosol)
   Genes: 525246.3.peg.2201

3. 2-octaprenyl-6-methoxyphenol hydroxylase (anaerobic)
   2-Octaprenyl-6-methoxyphenol + 2 ATP + 3 H2O + NAD+ => 2-Octaprenyl-6-methoxy-1,4-benzoquinol + 2 ADP + 3 H+ + NADH + 2 phosphate  (cytosol)

4. 2-Octaprenyl-6-methoxy-benzoquinol methylase, EC 2.1.1.201
   2-Octaprenyl-6-methoxy-1,4-benzoquinol + S-Adenosyl-L-methionine => 2-Octaprenyl-3-methyl-6-methoxy- 1,4-benzoquinol + S-Adenosyl-L-homocysteine + H+  (cytosol)

5. 2-Octaprenyl-3-methyl-6-methoxy-1,4-benzoquinol hydroxylase (anaerobic)
   2-Octaprenyl-3-methyl-6-methoxy- 1,4-benzoquinol + 2 ATP + 3 H2O + NAD+ => 2-Octaprenyl-3-methyl-5-hydroxy-6-methoxy-1,4-benzoquinol + 2 ADP + 3 H+ + NADH + 2 phosphate  (cytosol)

6. 3-Dimethylubiquinonol 3-methyltransferase, EC 2.1.1.64
   2-Octaprenyl-3-methyl-5-hydroxy-6-methoxy-1,4-benzoquinol + S-Adenosyl-L-methionine => S-Adenosyl-L-homocysteine + H+ + Ubiquinol-8  (cytosol)

7. Octaprenyl-hydroxybenzoate decarboxylase, EC 4.1.1.98
   3-Octaprenyl-4-hydroxybenzoate + H+ => 2-Octaprenylphenol + CO2  (cytosol)
   Genes: 525246.3.peg.130 and 525246.3.peg.131

8. 2-Octaprenylphenol hydroxylase (anaerobic)
   2-Octaprenylphenol + 2 ATP + 3 H2O + NAD+ => 2-Octaprenyl-6-hydroxyphenol + 2 ADP + 3 H+ + NADH + 2 phosphate  (cytosol)

9. o-succinylbenzoate-CoA ligase, EC 6.2.1.26
   ATP + CoA + o-Succinylbenzoate => AMP + Diphosphate + O-Succinylbenzoyl-CoA  (cytosol)
   Genes: 525246.3.peg.1574

10. 1,4-dihydroxy-2-naphthoyl-CoA synthase
   H+ + O-Succinylbenzoyl-CoA => 1,4-Dihydroxy-2-naphthoyl-CoA + H2O  (cytosol)
   Genes: 525246.3.peg.1577

11. naphthoate synthase, EC 4.1.3.36
   O-Succinylbenzoyl-CoA => CoA + 1,4-Dihydroxy-2-naphthoate  (cytosol)
   Genes: g.1979.peg.703

12. 1,4-dihydroxy-2-naphthoate octaprenyltransferase
   1,4-Dihydroxy-2-naphthoate + all-trans-Octaprenyl diphosphate => 2-Demethylmenaquinone 8 + CO2 + H+ + Diphosphate  (cytosol)
   Genes: 525246.3.peg.1575

Genes: 525246.3.peg.1575, 525246.3.peg.1577, 525246.3.peg.1171, g.1979.peg.703, 525246.3.peg.130, 525246.3.peg.131, 525246.3.peg.2201, 525246.3.peg.1574

Subsystem: Ubiquinone and other terpenoid-quinone biosynthesis